One subsystem of Model Exported from COBRA Toolbox (hongzhonglu/yeast_GEM_multi_omics_analysis), a genome-scale metabolic model of Saccharomyces cerevisiae S288C: 11 reactions and 8 genes.

1. ATP phosphoribosyltransferase
   ATP + PRPP -> 5-phosphoribosyl-ATP + diphosphate  (cytoplasm)
   Genes: HIS1 [YER055C]

2. phosphoribosyl-ATP pyrophosphatase
   5-phosphoribosyl-ATP + H2O -> 1-(5-phosphoribosyl)-5'-AMP + diphosphate + H+  (cytoplasm)
   Genes: HIS4 [YCL030C]

3. phosphoribosyl-AMP cyclohydrolase
   1-(5-phosphoribosyl)-5'-AMP + H2O -> 1-(5-phospho-D-ribosyl)-5-[(5-phospho-D-ribosylamino)methylideneamino]imidazole-4-carboxamide  (cytoplasm)
   Genes: HIS4 [YCL030C]

4. 1-(5-phosphoribosyl)-5-[(5-phosphoribosylamino)methylideneamino)imidazole-4-carboxamide isomerase
   1-(5-phospho-D-ribosyl)-5-[(5-phospho-D-ribosylamino)methylideneamino]imidazole-4-carboxamide -> 5-[(5-phospho-1-deoxy-D-ribulos-1-ylamino)methylideneamino]-1-(5-phospho-D-ribosyl)imidazole-4-carboxamide  (cytoplasm)
   Genes: HIS6 [YIL020C]

5. Imidazole-glycerol-3-phosphate synthase
   5-[(5-phospho-1-deoxy-D-ribulos-1-ylamino)methylideneamino]-1-(5-phospho-D-ribosyl)imidazole-4-carboxamide + L-glutamine -> AICAR + D-erythro-1-(imidazol-4-yl)glycerol 3-phosphate + H+ + L-glutamate  (cytoplasm)
   Genes: HIS7 [YBR248C]

6. imidazoleglycerol-phosphate dehydratase
   D-erythro-1-(imidazol-4-yl)glycerol 3-phosphate -> 3-(imidazol-4-yl)-2-oxopropyl dihydrogen phosphate + H2O  (cytoplasm)
   Genes: HIS3 [YOR202W]

7. histidinol-phosphate transaminase
   3-(imidazol-4-yl)-2-oxopropyl dihydrogen phosphate + L-glutamate -> 2-oxoglutarate + L-histidinol phosphate  (cytoplasm)
   Genes: HIS5 [YIL116W]

8. histidinol-phosphatase
   H2O + L-histidinol phosphate -> L-histidinol + phosphate  (cytoplasm)
   Genes: HIS2 [YFR025C]

9. histidinol dehydrogenase
   H2O + L-histidinol + 2 NAD -> 3 H+ + L-histidine + 2 NADH  (cytoplasm)
   Genes: HIS4 [YCL030C]

10. raffinose invertase
   H2O + raffinose -> D-fructose + melibiose  (cytoplasm)
   Note: model.S(612,2007) curated (PR #222)

11. S-adenosyl-L-methionine:carnosine N-methyltransferase
   S-adenosyl-L-methionine + carnosine <-> H+ + S-adenosyl-L-homocysteine + anserine  (cytoplasm)
   Genes: YNL092W
   Note: added after new annotation (PR #142)

Genes: HIS6, HIS1, HIS4, HIS2, HIS5, HIS7, HIS3, YNL092W

Subsystem: Histidine metabolism